Archaellin Synthesis in an organism or community that the file does not name
Subsystem of 2015_09_11_model (marichards/methanococcus), a genome-scale metabolic model of an organism or community that the file does not name. It holds 13 reactions and 14 genes.

- H2O + 2 NAD + UDP-N-acetylglucosamine ⇌ 3 H + 2 NADH + UDP-N-acetyl-D-glucosaminouronate in the cytosol. UDP-N-acetyl-D-glucosamine:NAD+ 6-oxidoreductase (EC 1.1.1.136), encoded by mmp0353.
- NAD + UDP-N-acetyl-D-glucosaminouronate ⇌ NADH + H2 + UDP-2-acetamido-2-deoxy-3-oxo-glucuronate in the cytosol. UDP-GlcNAcA:NAD+ oxidoreductase, encoded by mmp0352.
- L-Glutamate + UDP-2-acetamido-2-deoxy-3-oxo-glucuronate ⇌ 2-Oxoglutarate + UDP-2-acetamido-3-amino-2,3-dideoxy-glucuronate in the cytosol. UDP-GlcNAC(3keto)A aminase, encoded by mmp0351.
- Acetyl-CoA + UDP-2-acetamido-3-amino-2,3-dideoxy-glucuronate ⇌ H + CoA + UDP-2,3-diacetamido-2,3-dideoxy-glucuronate in the cytosol. UDP-GlcNAc(3NH2)A N-acetylase, encoded by mmp0350.
- UDP-2,3-diacetamido-2,3-dideoxy-glucuronate ⇌ UDP-2,3-diacetamido-2,3-dideoxy-mannuronate in the cytosol. UDP-GlcNAc(3NAc)A epimerase, encoded by mmp0357.
- H2O + L-Glutamine + UDP-2,3-diacetamido-2,3-dideoxy-mannuronate ⇌ L-Glutamate + UDP-3-acetamido-2,3-diaminomannuronate in the cytosol. UDP-ManNAcA aminotransferase, encoded by mmp1081 and mmp1082 and mmp1083.
- UDP-3-acetamido-2,3-diaminomannuronate + Lipid_disaccharide ⇌ Lipid_trisaccharide in the cytosol. ManNAc3NAmA glycosyltransferase, encoded by mmp1080.
- NDP-2-acetamino-2,4-dideoxy-5-O-methyl-hexos-5-ulo-1,5-pyranose + Lipid_trisaccharide ⇌ Lipid_tetrasaccharide in the cytosol. NDP-2-acetamino-2,4-dideoxy-5-O-methyl-hexos-5-ulo-1,5-pyranose glycosyltransferase, encoded by mmp1088.
- L-Threonine + Lipid_tetrasaccharide ⇌ Lipid_tetrasaccharide_Thr in the cytosol. Tetrasaccharide oligosaccharyltransferase, encoded by mmp1084.
- UDP-2,3-diacetamido-2,3-dideoxy-glucuronate + Lipid_monosaccharide ⇌ Lipid_disaccharide in the cytosol. GlcNAc3NAcA glycosyltransferase, encoded by mmp1079.
- NDP-2-acetamino-2,4-dideoxy-5-O-methyl-hexos-5-ulo-1,5-pyranose ⇌ NDP-(5S)-2-acetamido-2,4-dideoxy-5-O-methyl-alpha-L-erythro-hexos-5-ulo-1,5-pyranose in the cytosol. NDP-2-acetamino-2,4-dideoxy-5-O-methyl-hexos-5-ulo-1,5-pyranose methyltransferase, encoded by mmp1085.
- Lipid_tetrasaccharide_Thr + Flagellin ⇌ Archaellin in the extracellular space. Tetrasaccharide oligosaccharyltransferase, encoded by mmp1424.
- UDP-N-acetyl-D-galactosamine + Membrane_lipid ⇌ Lipid_monosaccharide in the cytosol. GalNAc glycosyltransferase, no gene assigned.

Genes: mmp0353, mmp0352, mmp0351, mmp0350, mmp0357, mmp1081, mmp1082, mmp1083, mmp1085, mmp1084, mmp1079, mmp1080, mmp1088, mmp1424